Pentose and glucuronate interconversions in Streptococcus pneumoniae GA43265
Subsystem of AGORA2 Streptococcus pneumoniae GA43265, a genome-scale metabolic model of Streptococcus pneumoniae GA43265, version 2.01. It holds 6 reactions and 4 genes.

- L-arabinitol + NADP+ ⇌ L-arabinose + H+ + NADPH in the cytosol. L-arabinitol:NADP oxidoreductase (EC 1.1.1.21), encoded by SPAR77_RS10025.
- L-arabinose ⇌ L-Ribulose in the cytosol. L-arabinose isomerase (EC 5.3.1.4), no gene assigned.
- 2-Dehydro-3-deoxy-D-gluconate + ATP → 2-Dehydro-3-deoxy-D-gluconate 6-phosphate + ADP + H+ in the cytosol. 2-dehydro-3-deoxygluconokinase (EC 2.7.1.178, 2.7.1.45), encoded by SPAR77_RS04810.
- L-Ribulose 5-phosphate ⇌ L-Xylulose 5-phosphate in the cytosol. L-ribulose-5-phosphate 3-epimerase (EC 5.1.3.22, 5.-.-.-), encoded by 760818.3.1922_38.peg.
- L-Ribulose 5-phosphate ⇌ D-xylulose 5-phosphate(2-) in the cytosol. L-ribulose-phosphate 4-epimerase (EC 5.1.3.4), encoded by SPAR77_RS12940.
- aldehydo-D-xylose ⇌ D-xylulose in the cytosol. xylose isomerase (EC 5.3.1.5), no gene assigned.